One subsystem of miBC2022_Adlercreutzia_aquisgranensis_DSM108611-draft (thh32/MiMiC2), a genome-scale metabolic model of an organism or community that the file does not name: 3 reactions and 2 genes.

- ATP + GTP -> 2 H+ + AMP + Guanosine 5'-triphosphate,3'-diphosphate in the cytosol. ATP:GTP 3'-diphosphotransferase (EC 2.7.6.5), encoded by NODE_2_length_231501_cov_405.541759_171048_173114.
- ATP + GDP -> 2 H+ + AMP + Guanosine 3',5'-bis(diphosphate) in the cytosol. GDP diphosphokinase (EC 2.7.6.5), encoded by NODE_2_length_231501_cov_405.541759_171048_173114.
- H2O + Guanosine 3',5'-bis(diphosphate) -> PPi + GDP in the cytosol. guanosine-3',5'-bis(diphosphate) 3'-diphosphohydrolase (EC 3.1.7.2), encoded by NODE_2_length_231501_cov_405.541759_170823_173108.

Genes: NODE_2_length_231501_cov_405.541759_170823_173108, NODE_2_length_231501_cov_405.541759_171048_173114

Subsystem: ppGpp biosynthesis